SRR9206456.asm1 (Gibbons-Lab/2021_microbiome_course_data): Starch and sucrose metabolism
Organism: an organism or community that the file does not name
10 reactions and 11 genes.
The model file names no subsystems; reactions are grouped by the subsystem or pathway that their identifiers have in BiGG, VMH, KEGG or MetaCyc, so a group may be only a fragment of its pathway.

reaction | equation | compartment | EC | gene rule | PMID
Beta-glucosidase | Cellobiose + H2O <-> 2 D-Glucose | cytosol | 3.2.1.21, 3.2.1.74 | k141_49_57 or k141_89_68 | -
Maltose 6  phosphate glucosidase | H2O + Maltose 6'-phosphate <-> D-Glucose 6-phosphate + D-Glucose | cytosol | 3.2.1.122 | - | -
Beta-glucoside kinase | ATP + Cellobiose + H2O -> ADP + D-Glucose 6-phosphate + D-Glucose + H+ | cytosol | - | k141_49_194 | -
RXN-12960 | ATP + Maltose <-> ADP + H+ + Alpha-maltose 1-phosphate | cytosol | - | k141_41_24 | -
Maltosyltransferase  4 units specific | 2 Alpha-maltose 1-phosphate -> Glycogen 4 units linear glucan + 2 Phosphate | cytosol | - | - | -
1 4 alpha glucan branching enzyme  glyg4n   bglyg4n | Glycogen 4 units linear glucan -> Branching glycogen 4 units | cytosol | - | - | -
Glycogen debranching enzyme  bglyg4n   glyg4n | Branching glycogen 4 units -> Glycogen 4 units linear glucan | cytosol | - | k141_76_120 | -
Isoamylase | Branching glycogen 4 units + H2O -> Maltotetraose | cytosol | - | k141_76_120 | -
Alpha glucosidase | H2O + Maltose -> 2 D-Glucose | cytosol | 3.2.1.20 | k141_41_16 or k141_41_24 or k141_41_25 or k141_41_26 or k141_45_58 or k141_52_1 | -
MNXR86162 | Maltose + Phosphate -> H2O + Maltose 6'-phosphate | cytosol | - | k141_80_121 | -

Genes: k141_49_57, k141_89_68, k141_49_194, k141_76_120, k141_41_24, k141_41_16, k141_41_25, k141_41_26, k141_45_58, k141_52_1, k141_80_121